One subsystem of akk_GCF_018847015.1 (Zhangjyfree/fast-mic-manuscript), a genome-scale metabolic model of an organism or community that the file does not name: 6 reactions and 1 gene.

1. L-Glutamate 5-semialdehyde:NAD+ oxidoreductase, EC 1.2.1.88
   H2O + NAD + L-Glutamate5-semialdehyde -> 2 H+ + NADH + L-Glutamate  (cytosol)
   Genes: NZ_CP072018_1_2221

2. (S)-1-pyrroline-5-carboxylate:NAD+ oxidoreductase, EC 1.2.1.88
   2 H2O + NAD + 1-Pyrroline-5-carboxylate -> H+ + NADH + L-Glutamate  (cytosol)
   Genes: NZ_CP072018_1_2221

3. (S)-1-pyrroline-5-carboxylate:NADP+ oxidoreductase, EC 1.2.1.88
   2 H2O + NADP + 1-Pyrroline-5-carboxylate -> H+ + NADPH + L-Glutamate  (cytosol)
   Genes: NZ_CP072018_1_2221

4. L-1-Pyrroline-3-hydroxy-5-carboxylate:NAD+ oxidoreductase, EC 1.2.1.88
   2 H2O + NAD + 3-Hydroxy-L-1-pyrroline-5-carboxylate <-> H+ + NADH + 4-Hydroxy-L-glutamate  (cytosol)
   Genes: NZ_CP072018_1_2221

5. L-1-Pyrroline-3-hydroxy-5-carboxylate:NADP+ oxidoreductase, EC 1.2.1.88
   2 H2O + NADP + 3-Hydroxy-L-1-pyrroline-5-carboxylate <-> H+ + NADPH + 4-Hydroxy-L-glutamate  (cytosol)
   Genes: NZ_CP072018_1_2221

6. L-erythro-4-Hydroxyglutamate:NAD+ oxidoreductase, EC 1.2.1.88
   2 H+ + NADH + 4-Hydroxy-L-glutamate <-> H2O + NAD + L-4-Hydroxyglutamatesemialdehyde  (cytosol)
   Genes: NZ_CP072018_1_2221

Subsystem: ethylene biosynthesis II (microbes)